# Riboflavin metabolism - Prochlorococcus marinus MIT 9301
KEGG pathway pmg00740
Organism: Prochlorococcus marinus MIT 9301 (Prokaryotes > Bacteria > Cyanobacteriota > Prochlorococcus)
Projected from a reference pathway through KEGG orthologs, so not all of it need apply to this organism.
Class: Metabolism > Metabolism of cofactors and vitamins

## Riboflavin biosynthesis, plants and bacteria, GTP => riboflavin/FMN/FAD (module M00125, partly present)
(1) GTP => 2,5-Diamino-6-(5-phospho-D-ribosylamino)pyrimidin-4(3H)-one. GTP + 4 H2O <=> Formate + 2,5-Diamino-6-(5-phospho-D-ribosylamino)pyrimidin-4(3H)-one + 2 Orthophosphate (R00425, EC 3.5.4.25). Catalysed by 3,4-dihydroxy 2-butanone 4-phosphate synthase / GTP cyclohydrolase II: ribB (P9301_09661).
(2) 2,5-Diamino-6-(5-phospho-D-ribosylamino)pyrimidin-4(3H)-one => 5-Amino-6-(5'-phosphoribosylamino)uracil. 2,5-Diamino-6-(5-phospho-D-ribosylamino)pyrimidin-4(3H)-one + H2O <=> 5-Amino-6-(5'-phosphoribosylamino)uracil + Ammonia (R03459, EC 3.5.4.26). Catalysed by diaminohydroxyphosphoribosylaminopyrimidine deaminase / 5-amino-6-(5-phosphoribosylamino)uracil reductase: P9301_14501.
(3) 5-Amino-6-(5'-phosphoribosylamino)uracil => 5-Amino-6-(5'-phospho-D-ribitylamino)uracil. 5-Amino-6-(5'-phospho-D-ribitylamino)uracil + NADP+ <=> 5-Amino-6-(5'-phosphoribosylamino)uracil + NADPH + H+ (R03458, EC 1.1.1.193). Catalysed by diaminohydroxyphosphoribosylaminopyrimidine deaminase / 5-amino-6-(5-phosphoribosylamino)uracil reductase: P9301_14501.
(4) 5-Amino-6-(5'-phospho-D-ribitylamino)uracil => 5-Amino-6-(1-D-ribitylamino)uracil. Reaction R07280. No gene is listed for this step.
(5) New starting compound: D-Ribulose 5-phosphate => L-3,4-Dihydroxybutan-2-one 4-phosphate. D-Ribulose 5-phosphate <=> L-3,4-Dihydroxybutan-2-one 4-phosphate + Formate (R07281, EC 4.1.99.12). Catalysed by 3,4-dihydroxy 2-butanone 4-phosphate synthase / GTP cyclohydrolase II: ribB.
(6) 5-Amino-6-(1-D-ribitylamino)uracil + L-3,4-Dihydroxybutan-2-one 4-phosphate => 6,7-Dimethyl-8-(D-ribityl)lumazine. 5-Amino-6-(1-D-ribitylamino)uracil + L-3,4-Dihydroxybutan-2-one 4-phosphate <=> 6,7-Dimethyl-8-(D-ribityl)lumazine + 2 H2O + Orthophosphate (R04457, EC 2.5.1.78). Catalysed by 6,7-dimethyl-8-ribityllumazine synthase: ribH (P9301_18331).
(7) 6,7-Dimethyl-8-(D-ribityl)lumazine => Riboflavin. 2 6,7-Dimethyl-8-(D-ribityl)lumazine <=> Riboflavin + 5-Amino-6-(1-D-ribitylamino)uracil (R00066, EC 2.5.1.9). Catalysed by riboflavin synthase: ribE (P9301_04661).
(8) Riboflavin => FMN. ATP + Riboflavin <=> ADP + FMN (R00549, EC 2.7.1.26). Catalysed by riboflavin kinase / FMN adenylyltransferase: ribF (P9301_14581).
(9) FMN => FAD. ATP + FMN <=> Diphosphate + FAD (R00161, EC 2.7.7.2). Catalysed by riboflavin kinase / FMN adenylyltransferase: ribF.

## Further reactions
- Dimethylallyl diphosphate => Dimethylallyl phosphate. Dimethylallyl diphosphate + H2O <=> Dimethylallyl phosphate + Orthophosphate (R12896, EC 3.6.1.-). Catalysed by ADP-ribose diphosphatase: P9301_03101.
